Lactobacillus delbrueckii subsp. indicus strain JCM 15610 (Tjmoutinho/Lactobacillus): Vitamin B6 metabolism
Organism: Lactobacillus delbrueckii subsp. indicus
7 reactions and 5 genes.
The model file names no subsystems; reactions are grouped by the subsystem or pathway that their identifiers have in BiGG, VMH, KEGG or MetaCyc, so a group may be only a fragment of its pathway.

reaction | equation | compartment | EC | gene rule | PMID
D-erythrose 4-phosphate:NAD+ oxidoreductase | H2O + NAD + D-Erythrose4-phosphate → NADH + 2 H+ + 4-Phosphoerythronate | cytosol | 1.2.1.72 | 249265_._4_._peg_._596 | -
ATP:pyridoxal 5'-phosphotransferase | ATP + Pyridoxal ⇌ ADP + Pyridoxal phosphate + H+ | cytosol | 2.7.1.35 | 249265_._4_._peg_._40 or 249265_._4_._peg_._1638 | -
O-Phospho-4-hydroxy-L-threonine phospho-lyase (adding water) | H2O + 4-(Phosphonooxy)-threonine → Phosphate + 4-Hydroxy-L-threonine | cytosol | 4.2.3.1 | 249265_._4_._peg_._1639 | -
ATP:pyridoxine 5'-phosphotransferase | ATP + Pyridoxol ⇌ ADP + H+ + Pyridoxine phosphate | cytosol | 2.7.1.-, 2.7.1.35 | 249265_._4_._peg_._40 or 249265_._4_._peg_._1638 | -
ATP:pyridoxal 5'-phosphotransferase | ATP + PM ⇌ ADP + H+ + Pyridoxamine phosphate | cytosol | 2.7.1.35 | 249265_._4_._peg_._40 or 249265_._4_._peg_._1638 | -
O-Phospho-4-hydroxy-L-threonine:2-oxoglutarate aminotransferase | 2-Oxoglutarate + 4-(Phosphonooxy)-threonine ⇌ L-Glutamate + 2-Oxo-3-hydroxy-4-phosphobutanoate | cytosol | 2.6.1.52 | 249265_._4_._peg_._1285 | -
Pyridoxal 5-phosphate synthase | L-Glutamine + Glyceraldehyde3-phosphate + D-Ribulose5-phosphate → 3 H2O + Phosphate + Pyridoxal phosphate + L-Glutamate + H+ | cytosol | - | - | -